One subsystem of EMBL GEMs Sellimonas intestinalis BR72, a genome-scale metabolic model of Sellimonas intestinalis BR72: 11 reactions and 8 genes.
The model file names no subsystems; reactions are grouped by the subsystem or pathway that their identifiers have in BiGG, VMH, KEGG or MetaCyc, so a group may be only a fragment of its pathway.

1. Alanyl aminopeptidase (cys-gly), EC 3.4.13.18
   Cys-Gly + H2O -> L-Cysteine + Glycine  (cytosol)
   Genes: nifS [WP_024732379_1] or ACI3DL_RS06305 [WP_053768981_1]

2. Cysteine synthase  Thiosulfate, EC 2.5.1.47, 2.5.1.49, 4.2.99.8
   O-Acetyl-L-serine + Reduced thioredoxin + Thiosulfate <-> Acetate + L-Cysteine + H+ + Sulfite + Oxidized thioredoxin  (cytosol)
   Genes: cysK [WP_053769684_1]

3. Cysteine Desulfhydrase, EC 4.4.1.8
   L-Cysteine + H2O -> Hydrogen sulfide + Ammonium + Pyruvate  (cytosol)
   Genes: ACI3DL_RS00740 [WP_048620591_1]

4. Cysteine synthase, EC 2.5.1.65
   O-Acetyl-L-serine + Hydrogen sulfide -> Acetate + L-Cysteine + H+  (cytosol)
   Genes: cysK [WP_053769684_1] or cysK [WP_053770010_1]

5. Cysteine desulfurase
   L-Cysteine -> L-Alanine + Sulfur  (cytosol)
   Genes: ACI3DL_RS07430 [WP_024732765_1]

6. Cysteine synthase, EC 2.5.1.47, 2.5.1.65
   O-Acetyl-L-serine + Hydrogen sulfide -> Acetate + L-Cysteine  (cytosol)
   Genes: cysK [WP_053769684_1]

7. 3',5'-bisphosphate nucleotidase, EC 3.1.3.7
   H2O + Adenosine 3',5'-bisphosphate -> AMP + Phosphate  (cytosol)

8. Sulfate adenyltransferase, EC 2.7.7.4
   ATP + GTP + H2O + Sulfate -> Adenosine 5'-phosphosulfate + GDP + Phosphate + Diphosphate  (cytosol)
   Genes: tuf [WP_024733721_1]

9. Adenylyl-sulfate kinase, EC 2.7.1.25
   Adenosine 5'-phosphosulfate + ATP -> ADP + H+ + 3'-Phosphoadenylyl sulfate  (cytosol)
   Genes: ACI3DL_RS04590 [WP_024732300_1]

10. Serine O-acetyltransferase, EC 2.3.1.30
   Acetyl-CoA + L-Serine <-> O-Acetyl-L-serine + CoA  (cytosol)
   Genes: epsC [WP_024731827_1]

11. O-acetyl-L-serine sulfhydrylase, EC 2.5.1.47
   O-Acetyl-L-serine + Thiosulfate -> Acetate + S-Sulfo-L-cysteine  (cytosol)
   Genes: cysK [WP_053769684_1]

Genes: ACI3DL_RS04590, cysK, nifS, ACI3DL_RS06305, ACI3DL_RS00740, ACI3DL_RS07430, tuf, epsC

Subsystem: Cysteine Metabolism